The Consensus Genome-Scale Metabolic Model of Yeast (hongzhonglu/digital_cell_course): Fatty acid biosynthesis
Organism: Saccharomyces cerevisiae S288C
18 reactions and 12 genes.

reaction | equation | compartment | EC | gene rule | PMID
r_0109: acetyl-CoA carboxylase, reaction | acetyl-CoA + ATP + bicarbonate -> ADP + H+ + malonyl-CoA + phosphate | cytoplasm | 6.3.4.14 | BPL1 [YDL141W] and ACC1 [YNR016C] | -
r_2140: fatty-acyl-CoA synthase (n-C16:0CoA) | acetyl-CoA + 21 H+ + 7 malonyl-CoA + 14 NADPH -> 7 CO2 + 7 CoA + 7 H2O + 14 NADP(+) + palmitoyl-CoA | cytoplasm | 2.3.1.86 | FAS1 [YKL182W] and FAS2 [YPL231W] | 22345606
r_2141: fatty-acyl-CoA synthase (n-C18:0CoA) | acetyl-CoA + 24 H+ + 8 malonyl-CoA + 16 NADPH -> 8 CO2 + 8 CoA + 8 H2O + 16 NADP(+) + stearoyl-CoA | cytoplasm | 2.3.1.86 | FAS1 [YKL182W] and FAS2 [YPL231W] | 22345606
r_2148: 3-hydroxyacyl-thioester dehydratase (trans-but-2-enoyl-ACP) | 3-hydroxybutanoyl-ACP <-> H2O + trans-but-2-enoyl-ACP | mitochondrion | 4.2.1.- | HTD2 [YHR067W] | 15387819
r_2149: 3-hydroxyacyl-thioester dehydratase (trans-hex-2-enoyl-ACP) | 3-hydroxyhexanoyl-ACP <-> H2O + trans-hex-2-enoyl-ACP | mitochondrion | 4.2.1.- | HTD2 [YHR067W] | 15387819
r_2150: 3-hydroxyacyl-thioester dehydratase (trans-oct-2-enoyl-ACP) | 3-hydroxyoctanoyl-ACP <-> H2O + trans-oct-2-enoyl-ACP | mitochondrion | 4.2.1.- | HTD2 [YHR067W] | 15387819
r_2197: fatty-acid--CoA ligase (hexadecenoate), ER membrane | CoA + ATP + palmitoleate <-> palmitoleoyl-CoA(4-) + AMP + diphosphate | endoplasmic reticulum membrane | 6.2.1.3 | FAA4 [YMR246W] or FAA1 [YOR317W] | 22345606
r_2207: fatty-acid--CoA ligase (octadecanoate), peroxisome | ATP + CoA + stearate <-> AMP + diphosphate + stearoyl-CoA | peroxisome | 6.2.1.3 | FAA2 [YER015W] | 22345606
r_2209: fatty-acid--CoA ligase (arachidate), cell envelope | ATP + CoA + arachidate <-> AMP + diphosphate + icosanoyl-CoA | cell envelope | 6.2.1.3 | FAA3 [YIL009W] | 22345606
r_2210: fatty-acid--CoA ligase (behenate), cell envelope | ATP + CoA + behenate <-> AMP + diphosphate + docosanoyl-CoA | cell envelope | 6.2.1.3 | FAA3 [YIL009W] | 22345606
r_2211: fatty-acid--CoA ligase (lignoceric acid), cell envelope | ATP + CoA + lignoceric acid <-> AMP + diphosphate + tetracosanoyl-CoA | cell envelope | 6.2.1.3 | FAA3 [YIL009W] | 22345606
r_2212: fatty-acid--CoA ligase (cerotic acid), cell envelope | ATP + CoA + cerotic acid <-> AMP + diphosphate + hexacosanoyl-CoA | cell envelope | 6.2.1.3 | FAA3 [YIL009W] | 22345606
r_4584: long-chain-fatty-acid---CoA ligase | ATP + CoA + (9Z,12Z)-octadecadienoate -> AMP + diphosphate + trans-2,cis-9-octadecadienoyl-CoA | cytoplasm | 6.2.1.3 | FAA1 [YOR317W] or FAA2 [YER015W] or FAA4 [YMR246W] or FAA3 [YIL009W] | -
r_0099: acetyl-CoA ACP transacylase | acetyl-CoA + ACP1 <-> acetyl-ACP + CoA | mitochondrion | - | ACP1 [YKL192C] | 15387819
r_2142: B-ketoacyl-ACP synthase (acetoacetyl-ACP) | acetyl-ACP + carboxyacetyl-ACP + H+ -> CO2 + ACP1 + acetoacetyl-ACP | mitochondrion | 2.3.1.41 | CEM1 [YER061C] and ACP1 [YKL192C] | 8412701
r_0721: malonyl-CoA-ACP transacylase | malonyl-CoA + ACP1 <-> carboxyacetyl-ACP + CoA | mitochondrion | 2.3.1.39 | ACP1 [YKL192C] and MCT1 [YOR221C] | 15387819
r_2143: B-ketoacyl-ACP synthase (3-oxo-hexanoyl-ACP) | carboxyacetyl-ACP + H+ + butanoyl-ACP -> CO2 + ACP1 + 3-oxo-hexanoyl-ACP | mitochondrion | 2.3.1.41 | CEM1 [YER061C] and ACP1 [YKL192C] | 8412701
r_2144: B-ketoacyl-ACP synthase (3-oxo-octanoyl-ACP) | carboxyacetyl-ACP + H+ + hexanoyl-ACP -> CO2 + ACP1 + 3-oxo-octanoyl-ACP | mitochondrion | 2.3.1.41 | CEM1 [YER061C] and ACP1 [YKL192C] | 8412701

Genes: ACP1, BPL1, ACC1, MCT1, FAS1, FAS2, CEM1, HTD2, FAA4, FAA1, FAA2, FAA3